Fatty acid biosynthesis in Homo sapiens
Subsystem of model_modified (SysBioChalmers/EnzymeConstrained_humanModels), a genome-scale metabolic model of Homo sapiens. It holds 57 reactions and 14 genes.

1. HMR_0709, EC 3.1.2.2, 3.1.2.22
   H2O + palmitoyl-CoA => CoA + H+ + palmitate  (peroxisome)
   Genes: ACOT7 or ACOT2 or PPT1 or ACOT1
   Evidence: PMID 10092594, 6151837

2. HMR_2172, EC 3.1.2.14, 3.1.2.21
   dodecanoyl-[ACP] + H2O => [ACP] + H+ + lauric acid  (cytosol)
   Genes: OLAH or FASN

3. HMR_2150, EC 2.3.1.85
   [ACP] + acetyl-CoA => acetyl-[ACP] + CoA  (cytosol)
   Genes: FASN
   Evidence: PMID 11750882, 4452359, 6137188, 7567999, 7834997, 8962082

4. Acyl-[Acyl-Carrier-Protein]:Malonyl-[Acyl-Carrier-Protein] C-Acyltransferase (Decarboxylating) Fatty Acid Biosynthesis (r0678), EC 2.3.1.85
   acetyl-[ACP] + H+ + malonyl-[ACP] => [ACP] + acetoacetyl-[ACP] + CO2  (cytosol)
   Genes: FASN
   Evidence: PMID 11750882, 4452359, 6137188, 7567999, 7834997, 8962082

5. HMR_2151, EC 2.3.1.85, 2.3.1.39
   [ACP] + malonyl-CoA => CoA + malonyl-[ACP]  (cytosol)
   Genes: MCAT or FASN
   Evidence: PMID 11750882, 12882974, 4452359, 6137188, 7567999, 7834997, 8962082

6. Dodecanoyl-[Acyl-Carrier-Protein]:Malonyl-[Acyl-Carrier-Protein] C-Acyltransferase (Decarboxylating) Fatty Acid Biosynthesis (r0713), EC 2.3.1.85
   dodecanoyl-[ACP] + H+ + malonyl-[ACP] => [ACP] + 3-oxotetradecanoyl-[ACP] + CO2  (cytosol)
   Genes: FASN
   Evidence: PMID 11750882, 4452359, 6137188, 7567999, 7834997, 8962082

7. Butyryl-[Acyl-Carrier Protein]:Malonyl-[Acyl-Carrier-Protein] C-Acyltransferase (Decarboxylating) Fatty Acid Biosynthesis (r0760), EC 2.3.1.85
   butyryl-[ACP] + H+ + malonyl-[ACP] => [ACP] + 3-oxohexanoyl-[ACP] + CO2  (cytosol)
   Genes: FASN
   Evidence: PMID 11750882, 4452359, 6137188, 7567999, 7834997, 8962082

8. Hexanoyl-[Acyl-Carrier Protein]:Malonyl-[Acyl-Carrier-Protein] C-Acyltransferase (Decarboxylating) Fatty Acid Biosynthesis (r0764), EC 2.3.1.85
   H+ + hexanoyl-[ACP] + malonyl-[ACP] => [ACP] + 3-oxooctanoyl-[ACP] + CO2  (cytosol)
   Genes: FASN
   Evidence: PMID 11750882, 4452359, 6137188, 7567999, 7834997, 8962082

9. Octanoyl-[Acyl-Carrier Protein]:Malonyl-[Acyl-Carrier-Protein] C-Acyltransferase (Decarboxylating) Fatty Acid Biosynthesis (r0766), EC 2.3.1.85
   H+ + malonyl-[ACP] + octanoyl-[ACP] => [ACP] + 3-oxodecanoyl-[ACP] + CO2  (cytosol)
   Genes: FASN
   Evidence: PMID 11750882, 4452359, 6137188, 7567999, 7834997, 8962082

10. Decanoyl-[Acyl-Carrier Protein]:Malonyl-[Acyl-Carrier-Protein] C-Acyltransferase (Decarboxylating) Fatty Acid Biosynthesis (r0768), EC 2.3.1.85
   decanoyl-[ACP] + H+ + malonyl-[ACP] => [ACP] + 3-oxododecanoyl-[ACP] + CO2  (cytosol)
   Genes: FASN
   Evidence: PMID 11750882, 4452359, 6137188, 7567999, 7834997, 8962082

11. Tetradecanoyl-[Acyl-Carrier Protein]:Malonyl-[Acyl-Carrier-Protein] C-Acyltransferase (Decarboxylating) Fatty Acid Biosynthesis (r0772), EC 2.3.1.85
   H+ + malonyl-[ACP] + tetradecanoyl-[ACP] => [ACP] + 3-oxohexadecanoyl-[ACP] + CO2  (cytosol)
   Genes: FASN
   Evidence: PMID 11750882, 4452359, 6137188, 7567999, 7834997, 8962082

12. 3-Oxoacyl-Acp Synthase, Mitochondrial Polyunsaturated Fatty Acid Biosynthesis (r1313), EC 2.3.1.85
   H+ + hexadecanoyl-[ACP] + malonyl-[ACP] => [ACP] + CO2 + 3-Oxostearoyl-ACP  (cytosol)
   Genes: OXSM
   Evidence: PMID 11750882, 4452359, 6137188, 7567999, 7834997, 8962082

13. Fatty Acid Synthase Polyunsaturated Fatty Acid Biosynthesis (r1314), EC 2.3.1.85
   H+ + NADPH + 3-Oxostearoyl-ACP => NADP+ + 3-Hydroxystearoyl-ACP  (cytosol)
   Genes: FASN
   Evidence: PMID 11750882, 4452359, 6137188, 7567999, 7834997, 8962082

14. Fatty Acid Synthase Polyunsaturated Fatty Acid Biosynthesis (r1315), EC 2.3.1.85
   3-Hydroxystearoyl-ACP => H2O + (2E)-Octadecenoyl-ACP  (cytosol)
   Genes: FASN
   Evidence: PMID 7567999

15. Fatty Acid Synthase Polyunsaturated Fatty Acid Biosynthesis (r1316), EC 2.3.1.85
   H+ + NADPH + (2E)-Octadecenoyl-ACP => NADP+ + Stearoyl-ACP  (cytosol)
   Genes: FASN
   Evidence: PMID 7567999

16. Oleoyl-Acp Hydrolase (r1317), EC 2.3.1.85
   H2O + Stearoyl-ACP => [ACP] + stearidonic acid  (cytosol)
   Genes: OLAH
   Evidence: PMID 7567999

17. HMR_2177, EC 3.1.2.14, 2.3.1.85
   H2O + tetradecanoyl-[ACP] => [ACP] + H+ + myristic acid  (cytosol)
   Genes: OLAH or FASN

18. HMR_2182, EC 3.1.2.14, 2.3.1.85
   H2O + hexadecanoyl-[ACP] => [ACP] + H+ + palmitate  (cytosol)
   Genes: OLAH or FASN
   Evidence: PMID 7567999

19. HMR_2248, EC 3.1.2.14, 2.3.1.85
   H2O + tridecanoyl-[ACP] => [ACP] + tridecylic acid  (cytosol)
   Genes: OLAH or FASN

20. HMR_2253, EC 3.1.2.14, 2.3.1.85
   H2O + pentadecanoyl-[ACP] => [ACP] + pentadecylic acid  (cytosol)
   Genes: OLAH or FASN

21. HMR_2258, EC 3.1.2.14, 2.3.1.85
   H2O + heptadecanoyl-[ACP] => [ACP] + margaric acid  (cytosol)
   Genes: OLAH or FASN

22. Palmitoyl Coenzyme A Desaturase (N-C16:0CoA -> N-C16:1CoA) (DESAT16_2), EC 1.14.19.1
   H+ + NADH + O2 + palmitoyl-CoA => 2 H2O + NAD+ + palmitoleoyl-CoA  (cytosol)
   Genes: SCD
   Evidence: PMID 14967823

23. RE3241 (RE3241C), EC 2.3.1.16
   H+ + malonyl-CoA + palmitoleoyl-CoA => CO2 + CoA + 3-Oxo-Cis-9-Octadecenoyl Coenzyme A  (cytosol)
   Genes: ELOVL5 or ELOVL6
   Evidence: PMID 10970790

24. Fatty Acyl Coenzyme A Desaturase (N-C18:2CoA -> N-C18:3CoA) (DESAT18_10), EC 1.14.19.1
   H+ + linolenoyl-CoA + NADH + O2 => (6Z,9Z,12Z,15Z)-octadecatetraenoyl-CoA + 2 H2O + NAD+  (cytosol)
   Genes: FADS2

25. Fatty-Acyl Coenzyme A Elongation (N-C20:4CoA) (FAEL184), EC 2.3.1.86
   (6Z,9Z,12Z,15Z)-octadecatetraenoyl-CoA + 5 H+ + malonyl-CoA + 4 NADPH + O2 => (8Z,11Z,14Z,17Z)-eicosatetraenoyl-CoA + CO2 + CoA + 3 H2O + 4 NADP+  (cytosol)
   Genes: ELOVL5 or ELOVL6
   Evidence: PMID 11138005, 15189125

26. Fatty Acyl Coenzyme A Desaturase (N-C20:4CoA -> N-C20:5CoA) (DESAT20_2), EC 1.14.19.1
   (8Z,11Z,14Z,17Z)-eicosatetraenoyl-CoA + H+ + NADH + O2 => (5Z,8Z,11Z,14Z,17Z)-eicosapentaenoyl-CoA + 2 H2O + NAD+  (cytosol)
   Genes: FADS1

27. Fatty-Acyl Coenzyme A Elongation (N-C20:5CoA) (FAEL205), EC 2.3.1.86
   (5Z,8Z,11Z,14Z,17Z)-eicosapentaenoyl-CoA + 5 H+ + malonyl-CoA + 4 NADPH + O2 => (7Z,10Z,13Z,16Z,19Z)-docosapentaenoyl-CoA + CO2 + CoA + 3 H2O + 4 NADP+  (cytosol)
   Genes: ELOVL5 or ELOVL6
   Evidence: PMID 11138005, 15189125

28. Stearoyl Coenzyme A Desaturase (N-C18:0CoA -> N-C18:1CoA) (DESAT18_3), EC 1.14.19.1
   H+ + NADH + O2 + stearoyl-CoA => 2 H2O + NAD+ + oleoyl-CoA  (cytosol)
   Genes: SCD
   Evidence: PMID 14967823

29. Fatty Acyl Coenzyme A Desaturase (N-C18:1CoA -> N-C18:2CoA) (DESAT18_6), EC 1.14.99.25
   H+ + NADH + O2 + oleoyl-CoA => (6Z,9Z)-octadecadienoyl-CoA + 2 H2O + NAD+  (cytosol)
   Genes: FADS2

30. Stearoyl Coenzyme A Desaturase (N-C18:0CoA -> N-C18:1CoA) (DESAT18_4), EC 1.14.19.1
   H+ + NADH + O2 + stearoyl-CoA => 2 H2O + NAD+ + 11-Octadecenoyl Coenzyme A  (cytosol)
   Genes: SCD
   Evidence: PMID 14967823

31. Fatty Acyl Coenzyme A Desaturase (N-C18:1CoA -> N-C18:2CoA) (DESAT18_7), EC 1.14.19.1
   H+ + NADH + O2 + 11-Octadecenoyl Coenzyme A => (6Z,9Z)-octadecadienoyl-CoA + 2 H2O + NAD+  (cytosol)
   Genes: FADS2

32. Stearoyl Coenzyme A Desaturase (N-C18:0CoA -> N-C18:1CoA) (DESAT18_5), EC 1.14.19.1
   H+ + NADH + O2 + stearoyl-CoA => (2E)-octadecenoyl-CoA + 2 H2O + NAD+  (cytosol)
   Genes: SCD
   Evidence: PMID 14967823

33. Fatty Acyl Coenzyme A Desaturase (N-C18:1CoA -> N-C18:2CoA) (DESAT18_8), EC 1.14.99.25
   (2E)-octadecenoyl-CoA + H+ + NADH + O2 => (6Z,9Z)-octadecadienoyl-CoA + 2 H2O + NAD+  (cytosol)
   Genes: FADS2

34. Fatty Acyl Coenzyme A Desaturase (N-C18:2CoA -> N-C18:3CoA) (DESAT18_9), EC 1.14.99.25
   H+ + linoleoyl-CoA + NADH + O2 => gamma-linolenoyl-CoA + 2 H2O + NAD+  (cytosol)
   Genes: FADS2 or FADS1

35. Fatty-Acyl Coenzyme A Elongation (N-C18:3CoA) (FAEL183), EC 2.3.1.86
   gamma-linolenoyl-CoA + 5 H+ + malonyl-CoA + 4 NADPH + O2 => CO2 + CoA + dihomo-gamma-linolenoyl-CoA + 3 H2O + 4 NADP+  (cytosol)
   Genes: ELOVL5 or ELOVL6
   Evidence: PMID 11138005, 15189125

36. Fatty Acyl Coenzyme A Desaturase (N-C20:3CoA -> N-C20:4CoA) (DESAT20_1), EC 1.14.19.1
   dihomo-gamma-linolenoyl-CoA + H+ + NADH + O2 => arachidonyl-CoA + 2 H2O + NAD+  (cytosol)
   Genes: FADS1

37. Fatty-Acyl Coenzyme A Elongation (N-C20:4CoA) (FAEL204), EC 2.3.1.86
   arachidonyl-CoA + 5 H+ + malonyl-CoA + 4 NADPH + O2 => (7Z,10Z,13Z,16Z)-docosatetraenoyl-CoA + CO2 + CoA + 3 H2O + 4 NADP+  (cytosol)
   Genes: ELOVL5 or ELOVL6
   Evidence: PMID 11138005, 15189125

38. Fatty Acyl Coenzyme A Synthase (N-C8:0CoA), Lumped Reaction (FAS80COA_L), EC 2.3.1.86
   acetyl-CoA + 9 H+ + 3 malonyl-CoA + 6 NADPH => 3 CO2 + 3 CoA + 3 H2O + 6 NADP+ + octanoyl-CoA  (cytosol)
   Genes: FASN
   Evidence: PMID 11756679, 15507492, 2669958

39. (3R)-3-Hydroxytetradecanoyl-[Acyl-Carrier-Protein]:NADP+ Oxidoreductase Fatty Acid Biosynthesis (r0701), EC 2.3.1.85
   HMA + NADP+ => 3-oxotetradecanoyl-[ACP] + NADPH  (cytosol)
   Genes: FASN
   Evidence: PMID 11750882, 4452359, 6137188, 7567999, 7834997, 8962082

40. RE3241 (RE3241R), EC 2.3.1.16
   H+ + malonyl-CoA + palmitoleoyl-CoA => CO2 + CoA + 3-Oxo-Cis-9-Octadecenoyl Coenzyme A  (endoplasmic reticulum)
   Genes: ELOVL5 or ELOVL1 or ELOVL6
   Evidence: PMID 10970790

41. RE3242 (RE3242R), EC 4.2.1.17
   H+ + NADPH + 3-Oxo-Cis-9-Octadecenoyl Coenzyme A <=> NADP+ + 3(S)-Hydroxy-Cis-9-Octadecenoyl Coenzyme A  (endoplasmic reticulum)
   Genes: ELOVL1
   Evidence: PMID 10970790

42. RE3243 (RE3243R), EC 4.2.1.17
   3(S)-Hydroxy-Cis-9-Octadecenoyl Coenzyme A <=> H2O + Trans,Cis-2,9-Octadecadienoyl Coenzyme A  (endoplasmic reticulum)
   Genes: ELOVL1
   Evidence: PMID 10970790, 11567032, 2114179

43. RE3244 (RE3244R)
   H+ + NADPH + Trans,Cis-2,9-Octadecadienoyl Coenzyme A <=> NADP+ + oleoyl-CoA  (endoplasmic reticulum)
   Genes: ELOVL1
   Evidence: PMID 10970790

44. RE3224 (RE3224R)
   H+ + malonyl-CoA + oleoyl-CoA => CO2 + CoA + 3-oxo-11-cis-eicosenoyl-CoA  (endoplasmic reticulum)
   Genes: ELOVL5 or ELOVL1 or ELOVL6
   Evidence: PMID 10970790

45. RE3227 (RE3227R)
   H+ + NADPH + 3-oxo-11-cis-eicosenoyl-CoA <=> NADP+ + 3(S)-hydroxy-11-cis-eicosenoyl-CoA  (endoplasmic reticulum)
   Genes: ELOVL1
   Evidence: PMID 10970790

46. RE3228 (RE3228R)
   3(S)-hydroxy-11-cis-eicosenoyl-CoA <=> H2O + trans,cis-2,11-eicosadienoyl-CoA  (endoplasmic reticulum)
   Genes: ELOVL1
   Evidence: PMID 10970790

47. RE3229 (RE3229R)
   H+ + NADPH + trans,cis-2,11-eicosadienoyl-CoA <=> (11Z)-eicosenoyl-CoA + NADP+  (endoplasmic reticulum)
   Genes: ELOVL1
   Evidence: PMID 10970790

48. RE3225 (RE3225R)
   (11Z)-eicosenoyl-CoA + H+ + malonyl-CoA => CO2 + CoA + 3-oxo-13cis-docosenoyl-CoA  (endoplasmic reticulum)
   Genes: ELOVL5 or ELOVL1 or ELOVL6
   Evidence: PMID 10970790

49. RE3230 (RE3230R)
   H+ + NADPH + 3-oxo-13cis-docosenoyl-CoA <=> NADP+ + 3(S)-hydroxy-13-cis-docosenoyl-CoA  (endoplasmic reticulum)
   Genes: ELOVL1
   Evidence: PMID 10970790

50. RE3231 (RE3231R)
   3(S)-hydroxy-13-cis-docosenoyl-CoA <=> H2O + trans,cis-2,13-docosadienoyl-CoA  (endoplasmic reticulum)
   Genes: ELOVL1
   Evidence: PMID 10970790

51. RE3232 (RE3232R)
   H+ + NADPH + trans,cis-2,13-docosadienoyl-CoA <=> (13Z)-docosenoyl-CoA + NADP+  (endoplasmic reticulum)
   Genes: ELOVL1
   Evidence: PMID 10970790

52. RE3226 (RE3226R)
   (13Z)-docosenoyl-CoA + H+ + malonyl-CoA => CO2 + CoA + 3-oxo-cis-15-tetracosaenoyl-CoA  (endoplasmic reticulum)
   Genes: ELOVL5 or ELOVL1 or ELOVL6
   Evidence: PMID 10970790

53. RE3234 (RE3234R), EC 1.1.1.35
   H+ + NADPH + 3-oxo-cis-15-tetracosaenoyl-CoA <=> NADP+ + 3(S)-hydroxy-cis-15-tetracosaenoyl-CoA  (endoplasmic reticulum)
   Genes: ELOVL1
   Evidence: PMID 10970790

54. RE3235 (RE3235R), EC 1.1.1.35
   3(S)-hydroxy-cis-15-tetracosaenoyl-CoA <=> H2O + trans,cis-2,15-tetracosadienoyl-CoA  (endoplasmic reticulum)
   Genes: ELOVL1
   Evidence: PMID 10970790

55. RE3236 (RE3236R)
   H+ + NADPH + trans,cis-2,15-tetracosadienoyl-CoA <=> (15Z)-tetracosenoyl-CoA + NADP+  (endoplasmic reticulum)
   Genes: ELOVL1
   Evidence: PMID 10970790

56. Desaturation of Myristic Acid to 9-Tetradecenoic Acid (DESAT14_9), EC 1.14.19.1
   H+ + myristoyl-CoA + NADH + O2 => 2 H2O + NAD+ + Tetradecenoyl Coenzyme A (N-C14:1)  (cytosol)
   Genes: FADS2

57. Fatty Acyl Coenzyme A Desaturase (N-C22:4CoA -> N-C22:5CoA) (DESAT22_1p), EC 1.14.19.1
   H+ + NADH + O2 + (7Z,10Z,13Z,16Z)-docosatetraenoyl-CoA => (4Z,7Z,10Z,13Z,16Z)-docosapentaenoyl-CoA + 2 H2O + NAD+  (peroxisome)